# Cardiolipin Biosynthesis CL(i-14:0/15:0/i-17:0/i-20:0) (PW318004)

Organism: Mus musculus
Category: Metabolic
Propagated by homology from PW234954

## Reactions among these elements
1. Dihydroxyacetone phosphate + NADH => Glycerol 3-phosphate + NAD; catalyst: Glycerol-3-phosphate dehydrogenase [NAD(+)], cytoplasmic (Gpd1)
2. Isotetradecanoyl-CoA + Glycerol 3-phosphate => Coenzyme A + LysoPA(i-14:0/0:0); catalyst: Glycerol-3-phosphate acyltransferase

## Proteins
Glycerol-3-phosphate dehydrogenase [NAD(+)], cytoplasmic (Gpd1, P13707); Glycerol-3-phosphate dehydrogenase [NAD(+)], cytoplasmic (Gpd1, Q5DTS5); 1-Acyl-sn-glycerol-3-phosphate acyltransferase epsilon (Agpat5, Q9D1E8); 1-acyl-sn-glycerol-3-phosphate acyltransferase epsilon (Agpat5, Q8CGN6); Phosphatidate cytidylyltransferase 2 (Cds2, Q99L43); Phosphatidate cytidylyltransferase 2 (Cds2, Q6NSU1); CDP-diacylglycerol--glycerol-3-phosphate 3-phosphatidyltransferase, mitochondrial (Pgs1, Q8BHF7); CDP-diacylglycerol--glycerol-3-phosphate 3-phosphatidyltransferase, mitochondrial (Pgs1, Q8R4R7); Phosphatidylglycerophosphatase and protein-tyrosine phosphatase 1 (Ptpmt1, Q66GT5); Phosphatidylglycerophosphatase and protein-tyrosine phosphatase 1 (Ptpmt1, Q9D622); Glycerol-3-phosphate acyltransferase; Cardiolipin synthase

## Genes in the diagram
Gpam, Crls1

## Metabolites
CDP-DG(i-17:0/i-20:0); Coenzyme A; Cytidine monophosphate; Cytidine triphosphate; Dihydroxyacetone phosphate; Glycerol 3-phosphate; Hydrogen Ion; Isotetradecanoyl-CoA; LysoPA(i-14:0/0:0); NAD; NADH; Pentadecanoyl-CoA; PG(16:0/16:0); Phosphate; Pyrophosphate; Water

## Description
Cardiolipin (CL) is an important component of the inner mitochondrial membrane where it constitutes about 20% of the total lipid composition. It is essential for the optimal function of numerous enzymes that are involved in mitochondrial energy metabolism (Wikipedia). Cardiolipin biosynthesis occurs mainly in the mitochondria, but there also exists an alternative synthesis route for CDP-diacylglycerol that takes place in the endoplasmic reticulum. This second route may supplement this pathway. All membrane-localized enzymes are coloured dark green in the image. First, dihydroxyacetone phosphate (or glycerone phosphate) from glycolysis is used by the cytosolic enzyme glycerol-3-phosphate dehydrogenase [NAD(+)] to synthesize sn-glycerol 3-phosphate. Second, the mitochondrial outer membrane enzyme glycerol-3-phosphate acyltransferase esterifies an acyl-group to the sn-1 position of sn-glycerol 3-phosphate to form 1-acyl-sn-glycerol 3-phosphate (lysophosphatidic acid or LPA). Third, the enzyme 1-acyl-sn-glycerol-3-phosphate acyltransferase converts LPA into phosphatidic acid (PA or 1,2-diacyl-sn-glycerol 3-phosphate) by esterifying an acyl-group to the sn-2 position of the glycerol backbone. PA is then transferred to the inner mitochondrial membrane to continue cardiolipin synthesis. Fourth, magnesium-dependent phosphatidate cytidylyltransferase catalyzes the conversion of PA into CDP-diacylglycerol. Fifth, CDP-diacylglycerol--glycerol-3-phosphate 3-phosphatidyltransferase synthesizes phosphatidylglycerophosphate (PGP). Sixth, phosphatidylglycerophosphatase and protein-tyrosine phosphatase dephosphorylates PGP to form phosphatidylglycerol (PG). Last, cardiolipin synthase catalyzes the synthesis of cardiolipin by transferring a phosphatidyl group from a second CDP-diacylglycerol to PG. It requires a divalent metal cation cofactor.